ec042 (PaulineGHG/aucomana): trans, trans-farnesyl diphosphate biosynthesis
Organism: an organism or community that the file does not name
3 reactions and 3 genes.

1. isopentenyl-diphosphate delta-isomerase
   isopentenyl diphosphate ⇌ prenyl diphosphate  (cytosol)
   Genes: EC042_pAA004 and EC042_3100

2. Dimethylallyl-diphosphate:isopentenyl-diphosphate
   prenyl diphosphate + isopentenyl diphosphate → geranyl diphosphate + diphosphate  (cytosol)
   Genes: EC042_0459

3. geranyltranstransferase
   geranyl diphosphate + isopentenyl diphosphate → (2E,6E)-farnesyl diphosphate + diphosphate  (cytosol)
   Genes: EC042_0459